One subsystem of AGORA2 Streptococcus agalactiae LMG 15094, a genome-scale metabolic model of Streptococcus agalactiae LMG 15094, version 2.01: 4 reactions and 6 genes.

1. Retinol Dehydrogenase (All-Trans), EC 1.1.1.1, 1.1.1.105
   NAD+ + All-trans-Retinol <-> H+ + NADH + All-trans-Retinal  (cytosol)
   Genes: SAG0090_RS113955 or QOR44_RS07990 [WP_001200719.1] or SAG0090_RS113960
   Rhea 21287; KEGG R02124; MetaNetX MNXR103439

2. Retinol Isomerase (11-Cis), EC 5.2.1.7
   All-trans-Retinol <-> 11-cis-retinol  (cytosol)
   Genes: tpiA [WP_000087883.1]
   MetaNetX MNXR104002

3. Long-Chain-Alcohol O-Fatty-Acyltransferase, EC 2.3.1.75, 2.3.1.76, 2.3.1.135
   Palmitoyl-CoA (n-C16:0CoA) + 11-cis-retinol <-> 11-Cis-Retinyl-Palmitate + CoA  (cytosol)
   Genes: SAG0090_RS114970 or WP_032456148.1
   KEGG R08381

4. Acyl-CoA:retinol O-acyltransferase
   Acyl coenzyme A + All-trans-Retinol <-> Retinyl Ester + CoA + H+  (cytosol)
   Genes: SAG0090_RS114970 or WP_032456148.1

Genes: SAG0090_RS114970, WP_032456148.1, SAG0090_RS113955, QOR44_RS07990, SAG0090_RS113960, tpiA

Subsystem: Vitamin A metabolism